Cardiolipin Biosynthesis CL(16:0/16:0/22:6(4Z,7Z,10Z,13Z,16Z,19Z)/20:2(11Z,14Z)) (SMP0663985)

Organism: Rattus norvegicus
Category: Metabolite Pathway / Metabolic
Propagated by homology from SMP0223470

Summary
Cardiolipin (CL) is an important component of the inner mitochondrial membrane where it constitutes about 20% of the total lipid composition. It is essential for the optimal function of numerous enzymes that are involved in mitochondrial energy metabolism (Wikipedia). Cardiolipin biosynthesis occurs mainly in the mitochondria, but there also exists an alternative synthesis route for CDP-diacylglycerol that takes place in the endoplasmic reticulum. This second route may supplement this pathway. All membrane-localized enzymes are coloured dark green in the image. First, dihydroxyacetone phosphate (or glycerone phosphate) from glycolysis is used by the cytosolic enzyme glycerol-3-phosphate dehydrogenase [NAD(+)] to synthesize sn-glycerol 3-phosphate. Second, the mitochondrial outer membrane enzyme glycerol-3-phosphate acyltransferase esterifies an acyl-group to the sn-1 position of sn-glycerol 3-phosphate to form 1-acyl-sn-glycerol 3-phosphate (lysophosphatidic acid or LPA). Third, the enzyme 1-acyl-sn-glycerol-3-phosphate acyltransferase converts LPA into phosphatidic acid (PA or 1,2-diacyl-sn-glycerol 3-phosphate) by esterifying an acyl-group to the sn-2 position of the glycerol backbone. PA is then transferred to the inner mitochondrial membrane to continue cardiolipin synthesis. Fourth, magnesium-dependent phosphatidate cytidylyltransferase catalyzes the conversion of PA into CDP-diacylglycerol. Fifth, CDP-diacylglycerol--glycerol-3-phosphate 3-phosphatidyltransferase synthesizes phosphatidylglycerophosphate (PGP). Sixth, phosphatidylglycerophosphatase and protein-tyrosine phosphatase dephosphorylates PGP to form phosphatidylglycerol (PG). Last, cardiolipin synthase catalyzes the synthesis of cardiolipin by transferring a phosphatidyl group from a second CDP-diacylglycerol to PG. It requires a divalent metal cation cofactor.

References
PMID 15057822, PMID 22673903, PMID 15489334, PMID 15632090